One subsystem of Path2Models BMID000000140211, a genome-scale metabolic model of Pelagibacter sp. (strain IMCC9063): 16 reactions and 24 genes.
The model assigns no subsystems; reactions are grouped by the KEGG pathway of their KEGG reaction, so a group may be only a fragment of its pathway. Arrows are two-way because the pipeline did not curate directions.

1. ATP:L-aspartate 4-phosphotransferase, EC 2.7.2.4
   ATP + L-aspartate(1-) <-> 4-phosphonato-L-aspartic acid(2-) + ADP  (intracellular)
   Genes: SAR11G3_00144 or MetaCyc_GHAA_151_MONOMER

2. L-Aspartate-4-semialdehyde:NADP+ oxidoreductase (phosphorylating), EC 1.2.1.11
   H(+) + 4-phosphonato-L-aspartic acid(2-) + NADPH <-> L-aspartate 4-semialdehyde + NADP(+) + phosphate  (intracellular)
   Genes: SAR11G3_00471 or MetaCyc_GHAA_480_MONOMER

3. L-Homoserine:NAD+ oxidoreductase, EC 1.1.1.3
   H(+) + NADH(2-) + L-aspartate 4-semialdehyde <-> L-homoserine zwitterion + NAD(+)  (intracellular)
   Genes: SAR11G3_01121

4. L-homoserine:NADP+ oxidoreductase, EC 1.1.1.3
   H(+) + L-aspartate 4-semialdehyde + NADPH <-> L-homoserine zwitterion + NADP(+)  (intracellular)
   Genes: SAR11G3_01121 or MetaCyc_GHAA_1145_MONOMER

5. 2,3,4,5-Tetrahydrodipicolinate:NADP+ oxidoreductase, EC 1.3.1.26
   H(+) + NADPH + (S)-2,3-dihydrodipicolinate <-> (S)-2,3,4,5-tetrahydrodipicolinate(2-) + NADP(+)  (intracellular)
   Genes: SAR11G3_00433

6. 2,3,4,5-Tetrahydrodipicolinate:NAD+ oxidoreductase, EC 1.3.1.26
   H(+) + NADH(2-) + (S)-2,3-dihydrodipicolinate <-> (S)-2,3,4,5-tetrahydrodipicolinate(2-) + NAD(+)  (intracellular)
   Genes: SAR11G3_00433

7. Succinyl-CoA:2,3,4,5-tetrahydropyridine-2,6-dicarboxylate N-succinyltransferase, EC 2.3.1.117
   H2O + (S)-2,3,4,5-tetrahydrodipicolinate(2-) + succinyl-CoA(5-) <-> CoA + L-2-succinylamino-6-oxoheptanedioate(3-)  (intracellular)
   Genes: SAR11G3_00543

8. N-Succinyl-L-2,6-diaminoheptanedioate:2-oxoglutarate amino-transferase, EC 2.6.1.17
   L-2-succinylamino-6-oxoheptanedioate(3-) + L-glutamate <-> N-(3-carboxylatopropionyl)-LL-2,6-diaminopimelate(2-) + 2-oxoglutarate  (intracellular)
   Genes: SAR11G3_00170 or MetaCyc_GHAA_177_MONOMER

9. N-Succinyl-LL-2,6-diaminoheptanedioate amidohydrolase, EC 3.5.1.18
   succinate(2-) + (2S,6S)-2,6-diaminopimelic acid dizwitterion <-> N-(3-carboxylatopropionyl)-LL-2,6-diaminopimelate(2-) + H2O  (intracellular)
   Genes: SAR11G3_00542 or MetaCyc_GHAA_552_MONOMER

10. R04336, EC 3.5.99.-
   H(+) + H2O + (S)-2,3,4,5-tetrahydrodipicolinate(2-) <-> (S)-2-amino-6-oxopimelate  (intracellular)

11. L-aspartate-4-semialdehyde hydro-lyase [adding pyruvate and cyclizing; (2S,4S)-4-hydroxy-2,3,4,5-tetrahydrodipicolinate-forming], EC 4.3.3.-, 4.3.3.7
   pyruvate + L-aspartate 4-semialdehyde <-> H(+) + H2O + (4S)-4-hydroxy-2,3,4,5-tetrahydro-(2S)-dipicolinate  (intracellular)
   Genes: SAR11G3_01176 or MetaCyc_GHAA_1203_MONOMER

12. UDP-N-acetylmuramoyl-L-alanyl-D-glutamyl-meso-2,6-diaminoheptanedioate:D-alanyl-D-alanine ligase(ADP-forming), EC 6.3.2.10, 6.3.2.15
   H(+) + UDP-N-acetylmuramoyl-L-alanyl-D-glutamyl-6-carboxy-L-lysyl-D-alanyl-D-alanine + ADP + phosphate <-> UDP-N-acetylmuramoyl-L-alanyl-D-gamma-glutamyl-meso-2,6-diaminoheptanedioate(4-) + ATP + D-alanyl-D-alanine  (intracellular)
   Genes: SAR11G3_00754 or MetaCyc_GHAA_770_MONOMER or MetaCyc_GHAA_771_MONOMER

13. UDP-N-acetylmuramoyl-L-alanyl-D-glutamate:(L)-meso-2,6-diaminoheptanedioate gamma-ligase (ADP-forming), EC 6.3.2.13
   H(+) + UDP-N-acetylmuramoyl-L-alanyl-D-gamma-glutamyl-meso-2,6-diaminoheptanedioate(4-) + ADP + phosphate <-> ATP + meso-2,6-diaminopimelic acid dizwitterion + UDP-N-acetylmuramoyl-L-alanyl-D-glutamate(4-)  (intracellular)
   Genes: SAR11G3_00753 or MetaCyc_GHAA_769_MONOMER

14. LL-2,6-Diaminoheptanedioate 2-epimerase, EC 5.1.1.7
   (2S,6S)-2,6-diaminopimelic acid dizwitterion <-> meso-2,6-diaminopimelic acid dizwitterion  (intracellular)
   Genes: SAR11G3_00462 or MetaCyc_GHAA_471_MONOMER

15. meso-2,6-diaminoheptanedioate carboxy-lyase (L-lysine-forming), EC 4.1.1.20
   H(+) + meso-2,6-diaminopimelic acid dizwitterion <-> CO(2) + L-lysinium(1+)  (intracellular)
   Genes: SAR11G3_00509 or MetaCyc_GHAA_518_MONOMER

16. 2-Hydroxybutane-1,2,4-tricarboxylate hydro-lyase, EC 4.2.1.114, 4.2.1.36, 4.2.1.79
   H2O + but-1-ene-1,2,4-tricarboxylate <-> (2R)-homocitrate  (intracellular)
   Genes: SAR11G3_00816

Subsystem: Lysine biosynthesis